Naphthalene degradation in Lactobacillus helveticus
Subsystem of Lactobacillus helveticus strain LMG 22464 (Tjmoutinho/Lactobacillus), a genome-scale metabolic model of Lactobacillus helveticus. It holds 7 reactions and 3 genes.
The model file names no subsystems; reactions are grouped by the subsystem or pathway that their identifiers have in BiGG, VMH, KEGG or MetaCyc, so a group may be only a fragment of its pathway.

1. rxn04723 (rxn04723_c), EC 1.2.1.-
   H2O + NAD + 3-Methylsalicylaldehyde <-> NADH + 2 H+ + 3-Methylsalicylate  (cytosol)
   Genes: 1587__SBML_DOT SBML_DOT__peg_._864

2. (2-naphthyl)methanol:NAD+ oxidoreductase (rxn04736_c), EC 1.1.1.1
   NAD + (2-Naphthyl)methanol <-> NADH + H+ + 2-Naphthaldehyde  (cytosol)
   Genes: 1587__SBML_DOT SBML_DOT__peg_._1789

3. rxn04737 (rxn04737_c), EC 1.2.1.-
   H2O + NAD + 2-Naphthaldehyde <-> NADH + 2 H+ + 2-Naphthoic acid  (cytosol)
   Genes: 1587__SBML_DOT SBML_DOT__peg_._864

4. salicylaldehyde:NAD+ oxidoreductase (rxn02107_c), EC 1.2.1.-, 1.2.1.65
   H2O + NAD + Salicylaldehyde <-> NADH + 2 H+ + SALC  (cytosol)
   Genes: 1587__SBML_DOT SBML_DOT__peg_._864

5. 1-hydroxymethylnaphthalene:NAD+ oxidoreductase (rxn04726_c), EC 1.1.1.1
   NAD + 1-Naphthalenemethanol <-> NADH + H+ + 1-Naphthaldehyde  (cytosol)
   Genes: 1587__SBML_DOT SBML_DOT__peg_._1789

6. rxn04727 (rxn04727_c), EC 1.2.1.-
   H2O + NAD + 1-Naphthaldehyde <-> NADH + 2 H+ + 1-Naphthoic acid  (cytosol)
   Genes: 1587__SBML_DOT SBML_DOT__peg_._864

7. rxn04744 (rxn04744_c), EC 1.2.1.-
   H2O + NAD + 4-Hydroxymethylsalicylaldehyde <-> NADH + 2 H+ + 4-Hydroxymethylsalicylate  (cytosol)
   Genes: 1587__SBML_DOT SBML_DOT__peg_._864